Vitamin B2 metabolism in Kluyvera cryocrescens L2
Subsystem of AGORA2 Kluyvera cryocrescens L2, a genome-scale metabolic model of Kluyvera cryocrescens L2, version 2.01. It holds 13 reactions and 13 genes.
Reactions are grouped by the subsystem they have in other AGORA2 strains.

reaction | equation | compartment | EC | gene rule | PMID
3,4-Dihydroxy-2-butanone-4-phosphate synthase | D-ribulose 5-phosphate(2-) -> 3,4-dihydroxy-2-butanone 4-phosphate + Formate + H+ | cytoplasm | 4.1.99.12 | KP80_RS10525 and KP80_RS00705 | -
riboflavin synthase | 4-(1-D-Ribitylamino)-5-aminouracil + 3,4-dihydroxy-2-butanone 4-phosphate -> 6,7-Dimethyl-8-(1-D-ribityl)lumazine + 2 H2O + phosphate | cytoplasm | 2.5.1.9 | KP80_RS12095 | -
riboflavin synthase | 2 6,7-Dimethyl-8-(1-D-ribityl)lumazine -> 4-(1-D-Ribitylamino)-5-aminouracil + Riboflavin | cytoplasm | 2.5.1.9 | KP80_RS00165 | -
Riboflavin Kinase | ATP + Riboflavin -> ADP + FMN + H+ | cytoplasm | 2.7.1.26 | KP80_RS08185 and KP80_RS08185 | -
FMN Adenylyltransferase | ATP + FMN + H+ -> FAD + Diphosphate | cytoplasm | 2.7.7.2 | KP80_RS08185 and KP80_RS08185 | -
FMN reductase | FMN + H+ + NADH -> Reduced FMN + NAD+ | cytoplasm | 1.5.1.29 | KP80_RS12910 | -
Ferroxidase | 4 Fe2+ + 4 H+ + O2 -> 4 Fe3+ + 2 H2O | cytoplasm | 1.16.3.1 | KP80_RS16595 | -
GTP cyclohydrolase II | GTP + 3 H2O -> 2,5-Diamino-6-hydroxy-4-(5-phosphoribosylamino)-pyrimidine + Formate + 2 H+ + Diphosphate | cytoplasm | 3.5.4.25 | KP80_RS00705 | -
diaminohydroxyphosphoribosylaminopyrimidine deaminase | 2,5-Diamino-6-hydroxy-4-(5-phosphoribosylamino)-pyrimidine + H2O + H+ -> 5-Amino-6-(5-phosphoribosylamino)uracil + Ammonium | cytoplasm | 3.5.4.26 | KP80_RS12100 and KP80_RS12100 | -
5-amino-6-(5-phosphoribosylamino)uracil reductase | 5-Amino-6-(5-phosphoribosylamino)uracil + H+ + NADPH -> 5-Amino-6-(5-phosphoribitylamino)uracil + NADP+ | cytoplasm | 1.1.1.193 | KP80_RS12100 | -
pyrimidine phosphatase | 5-Amino-6-(5-phosphoribitylamino)uracil + H2O -> 4-(1-D-Ribitylamino)-5-aminouracil + phosphate | cytoplasm | 3.1.3.- | - | -
GTP diphosphokinase | ATP + GTP -> AMP + Guanosine 3-diphosphate 5-triphosphate + H+ | cytoplasm | 2.7.6.5 | KP80_RS03135 or KP80_RS06185 | -
5-Nucleotidase (dTMP) | H2O + NMN -> phosphate + N-Ribosylnicotinamide | cytoplasm | 3.1.3.35, 3.1.3.5, 3.1.3.89 | KP80_RS11660 or KP80_RS07045 or KP80_RS01645 | -

Genes: KP80_RS12100, KP80_RS10525, KP80_RS00705, KP80_RS16595, KP80_RS08185, KP80_RS12910, KP80_RS03135, KP80_RS06185, KP80_RS11660, KP80_RS07045, KP80_RS01645, KP80_RS12095, KP80_RS00165